One subsystem of AGORA2 Staphylococcus aureus M0792, a genome-scale metabolic model of Staphylococcus aureus M0792, version 2.01: 9 reactions and 8 genes.

1. acetyl-CoA C-acyltransferase (butanoyl-CoA) (r), EC 2.3.1.16
   Acetyl-CoA + Butanoyl-CoA ⇌ 3-Oxohexanoyl-CoA + Coenzyme A  (cytosol)
   Genes: (B462_RS06705 or B462_RS05650 or B462_RS05050) or (B462_RS05650 or B462_RS06705)

2. acetyl-CoA C-acyltransferase (hexanoyl-CoA) (r), EC 2.3.1.16
   Acetyl-CoA + Hexanoyl-CoA (n-C6:0CoA) ⇌ 3-Oxooctanoyl-CoA + Coenzyme A  (cytosol)
   Genes: B462_RS06705 or B462_RS05650 or B462_RS05050

3. acetyl-CoA C-acyltransferase (octanoyl-CoA) (r), EC 2.3.1.16
   Acetyl-CoA + Octanoyl-CoA (n-C8:0CoA) ⇌ 3-Oxodecanoyl-CoA + Coenzyme A  (cytosol)
   Genes: B462_RS05650 or B462_RS06705 or B462_RS05050

4. acetyl-CoA C-acyltransferase (decanoyl-CoA) (r), EC 2.3.1.16
   Acetyl-CoA + Decanoyl-CoA (n-C10:0CoA) ⇌ 3-Oxododecanoyl-CoA + Coenzyme A  (cytosol)
   Genes: B462_RS05050 or B462_RS06705 or B462_RS05650

5. acetyl-CoA C-acyltransferase (dodecanoyl-CoA) (r), EC 2.3.1.16
   Acetyl-CoA + Dodecanoyl-CoA (n-C12:0CoA) ⇌ 3-Oxotetradecanoyl-CoA + Coenzyme A  (cytosol)
   Genes: B462_RS05650 or B462_RS06705 or B462_RS05050

6. acetyl-CoA C-acyltransferase (tetradecanoyl-CoA) (r), EC 2.3.1.16
   Acetyl-CoA + Tetradecanoyl-CoA (n-C14:0CoA) ⇌ 3-oxopalmitoyl-CoA(4-) + Coenzyme A  (cytosol)
   Genes: B462_RS06705 or B462_RS05650 or B462_RS05050

7. Acetyl Coenzyme A Carboxylase, EC 6.4.1.2
   Acetyl-CoA + ATP + Bicarbonate → ADP + proton + Malonyl-CoA + hydrogenphosphate  (cytosol)
   Genes: B462_RS12120 or B462_RS12125

8. Malonyl Coenzyme A-Acp Transacylase, EC 2.3.1.85
   acyl carrier protein + Malonyl-CoA ⇌ Coenzyme A + Malonyl-[acyl-carrier protein]  (cytosol)
   Genes: B462_RS09985

9. Acetyl Coenzyme A Acp Transacylase, EC 2.3.1.38
   acyl carrier protein + Acetyl-CoA ⇌ Acetyl-ACP + Coenzyme A  (cytosol)
   Genes: B462_RS08665 and B462_RS08660

Genes: B462_RS06705, B462_RS05650, B462_RS05050, B462_RS12120, B462_RS12125, B462_RS08665, B462_RS08660, B462_RS09985

Subsystem: Fatty acid oxidation